One carbon pool by folate in [Clostridium] citroniae (metagenomic species pangenome msp_0713)
Subsystem of Gut microbiome atlas model msp_0713, a genome-scale metabolic model of [Clostridium] citroniae (metagenomic species pangenome msp_0713). It holds 9 reactions.
The model file names no subsystems; reactions are grouped by the subsystem or pathway that their identifiers have in BiGG, VMH, KEGG or MetaCyc, so a group may be only a fragment of its pathway.

reaction | equation | compartment | EC | gene rule | PMID
rxn00907: 5,10-methylenetetrahydrofolate:NADP+ oxidoreductase | NADP + 5-10-Methylenetetrahydrofolate ⇌ NADPH + 5-10-Methenyltetrahydrofolate | cytosol | 1.5.1.5 | - | -
rxn01211: 5,10-Methenyltetrahydrofolate 5-hydrolase(decyclizing) | H2O + 5-10-Methenyltetrahydrofolate ⇌ H+ + 10-Formyltetrahydrofolate | cytosol | 3.5.4.9, 6.3.4.3 | - | -
rxn06538: 10-Formyltetrahydrofolate:L-methionyl-tRNA N-formyltransferase | 10-Formyltetrahydrofolate + L-Methionyl-tRNA → H+ + Tetrahydrofolate + N-Formylmethionyl-tRNA | cytosol | 2.1.2.9 | - | -
rxn00690: Formate:tetrahydrofolate ligase (ADP-forming) | ATP + Formate + Tetrahydrofolate → ADP + Phosphate + 10-Formyltetrahydrofolate | cytosol | 3.5.4.9, 6.3.4.3 | - | -
rxn14120: 5,6,7,8-Tetrahydrofolate:NAD+ oxidoreductase | 2 NAD + Tetrahydrofolate ⇌ 2 NADH + 2 H+ + Folate | cytosol | 1.5.1.3 | - | -
rxn01652: S-Aminomethyldihydrolipoylprotein:(6S)-tetrahydrofolate | H2O + 5-10-Methenyltetrahydrofolate ⇌ H+ + 5-Formyltetrahydrofolate | cytosol | 2.1.2.10 | - | -
rxn01653: 5-Formyltetrahydrofolate cyclo-ligase (ADP-forming) | ATP + 5-Formyltetrahydrofolate → ADP + Phosphate + 5-10-Methenyltetrahydrofolate | cytosol | 6.3.3.2 | - | -
rxn03005 | H2O + 5-10-Methenyltetrahydrofolate + GAR → 2 H+ + Tetrahydrofolate + N-Formyl-GAR | cytosol | 2.1.2.2 | - | -
rxn04954: 5-methyltetrahydrofolate:NAD+ oxidoreductase | NADH + H+ + 5-10-Methylenetetrahydrofolate → NAD + 5-Methyltetrahydrofolate | cytosol | 1.5.1.20 | - | -